Methionine Metabolism in Escherichia coli (genome 562.15197)
Subsystem of BiGGr 562_15197, a genome-scale metabolic model of Escherichia coli (genome 562.15197). It holds 19 reactions and 18 genes.

reaction | equation | compartment | EC | gene rule | PMID
HSST: homoserine O-succinyltransferase | L-homoserine + succinyl-CoA(5-) -> coenzyme A(4-) + O-succinyl-L-homoserinate(1-) | cytosol | 2.3.1.46 | JPFOGHPK_04344 | -
METNA: L-amino acid N-acyltransferase | acetyl-CoA(4-) + L-methionine <-> N-acetyl-L-methionine(1-) + coenzyme A(4-) + hydron | cytosol | - | JPFOGHPK_01333 | -
__Ecoli_panGEMs__PAI2T: 3-hydroxy-2,4-pentadione 5-phosphate thiolase | 3-hydroxy-5-phosphonooxypentane-2,4-dione + coenzyme A(4-) -> acetyl-CoA(4-) + glycerone phosphate(2-) | cytosol | - | GAP | -
SHSL1: O-succinylhomoserine lyase (L-cysteine) | L-cysteine zwitterion + O-succinyl-L-homoserinate(1-) -> L-cystathionine + hydron + succinate(2-) | cytosol | 2.5.1.48 | JPFOGHPK_04267 | -
CYSTL: cystathionine b-lyase | L-cystathionine + H2O -> L-homocysteine zwitterion + ammonium + pyruvate | cytosol | 4.4.1.8 | JPFOGHPK_03094 or JPFOGHPK_01441 | -
HCYSMT: homocysteine S-methyltransferase | (S)-S-adenosyl-L-methionine + L-homocysteine zwitterion -> S-adenosyl-L-homocysteine zwitterion + hydron + L-methionine | cytosol | 2.1.1, 2.1.1.10 | JPFOGHPK_00134 | -
AHCYSNS: S-adenosylhomocysteine nucleosidase | S-adenosyl-L-homocysteine zwitterion + H2O -> adenine + S-(5-deoxy-D-ribos-5-yl)-L-homocysteine | cytosol | 3.2.2.9 | JPFOGHPK_04998 | -
RHCCE: S-ribosylhomocysteine cleavage enzyme | S-(5-deoxy-D-ribos-5-yl)-L-homocysteine -> (S)-4,5-dihydroxypentane-2,3-dione + L-homocysteine zwitterion | cytosol | 4.4.1.21 | JPFOGHPK_03567 | -
AI2K: autoinducer-2 kinase | ATP(4-) + (S)-4,5-dihydroxypentane-2,3-dione -> ADP(3-) + (2S)-2-hydroxy-3,4-diketopentyl phosphate(2-) + hydron | cytosol | - | GAP | -
__Ecoli_panGEMs__PAI2I: Phospho-AI-2 isomerase | (2S)-2-hydroxy-3,4-diketopentyl phosphate(2-) -> 3-hydroxy-5-phosphonooxypentane-2,4-dione | cytosol | - | GAP | -
DHPTDCs2: 4,5-dihydroxy-2,3-pentanedione cyclization (spontaneous) | (S)-4,5-dihydroxypentane-2,3-dione -> (2R,4S)-2-methyl-2,4-dihydroxydihydrofuran-3-one | cytosol | - | GAP | -
MTHTHFSs: (2R,4S)-2-methyl-2,3,3,4-tetrahydroxytetrahydrofuran synthesis (spontaneous) | H2O + (2R,4S)-2-methyl-2,4-dihydroxydihydrofuran-3-one -> (2R,4S)-2-methyltetrahydrofuran-2,3,3,4-tetrol | cytosol | - | GAP | -
__Ecoli_panGEMs__METS: Methionine synthase | 5-Methyltetrahydrofolate + L-homocysteine zwitterion -> hydron + L-methionine + (6S)-5,6,7,8-tetrahydrofolate(2-) | cytosol | - | JPFOGHPK_04349 or JPFOGHPK_02254 | -
METAT: methionine adenosyltransferase | ATP(4-) + H2O + L-methionine -> (S)-S-adenosyl-L-methionine + phosphate + diphosphate(3-) | cytosol | 2.5.1.6 | JPFOGHPK_03269 | -
METOX1s: methionine oxidation (spontaneous) | hydrogen peroxide + L-methionine -> H2O + L-methionine (S)-S-oxide | cytosol | - | GAP | -
__Ecoli_panGEMs__METSOXR1: L-methionine-S-oxide reductase | Reduced thioredoxin + L-methionine (S)-S-oxide -> Oxidized thioredoxin + H2O + L-methionine | cytosol | - | (JPFOGHPK_03627 and JPFOGHPK_04597) or (JPFOGHPK_02306 and JPFOGHPK_04597) or (JPFOGHPK_02540 and JPFOGHPK_03627) or (JPFOGHPK_02540 and JPFOGHPK_02306) | -
METOX2s: methionine oxidation 2 (spontaneous) | hydrogen peroxide + L-methionine -> H2O + L-methionine (R)-S-oxide | cytosol | - | GAP | -
__Ecoli_panGEMs__METSOXR2: L-methionine-R-sulfoxide reductase | Reduced thioredoxin + L-methionine (R)-S-oxide -> Oxidized thioredoxin + H2O + L-methionine | cytosol | - | (JPFOGHPK_03627 and JPFOGHPK_01597) or (JPFOGHPK_02306 and JPFOGHPK_01597) or (JPFOGHPK_01644 and JPFOGHPK_02306) or (JPFOGHPK_01644 and JPFOGHPK_03627) | -
HCYSMT2: Homocysteine Methyltransferase | L-homocysteine zwitterion + S-methyl-L-methionine -> hydron + 2 L-methionine | cytosol | 2.1.1.10 | JPFOGHPK_00134 | -

Genes: JPFOGHPK_00134, JPFOGHPK_04344, JPFOGHPK_03567, JPFOGHPK_03269, JPFOGHPK_04998, JPFOGHPK_03094, JPFOGHPK_01441, JPFOGHPK_04267, JPFOGHPK_04349, JPFOGHPK_02254, JPFOGHPK_03627, JPFOGHPK_04597, JPFOGHPK_02306, JPFOGHPK_02540, JPFOGHPK_01597, JPFOGHPK_01644, JPFOGHPK_01333, GAP